Sulfur relay system - Staphylococcus aureus subsp. aureus N315 (MRSA/VSSA)
KEGG pathway sau04122
Organism: Staphylococcus aureus subsp. aureus N315 (MRSA/VSSA) (Prokaryotes > Bacteria > Bacilli > Staphylococcus)
Projected from a reference pathway through KEGG orthologs, so not all of it need apply to this organism.
Class: Genetic Information Processing > Folding, sorting and degradation

Ubiquitin and ubiquitin-like proteins (Ubls) are signalling messengers that control many cellular functions, such as cell proliferation, apoptosis, and DNA repair. It is suggested that Ub-protein modification evolved from prokaryotic sulfurtransfer systems. Molybdenum cofactor (Moco) and thiamin are sulfur-containing cofactors whose biosynthesis includes a key sulfur transfer step that uses unique sulfur carrier proteins, MoaD and ThiS. Ubiquitin, MoaD, and ThiS are all structurally related proteins whose C-termini are activated through adenylation by homologous E1-like enzymes. s2T biosynthesis may share similar chemistry with Moco and thiamin synthesis. In Saccharomyces cerevisiae, Urm1 and Uba4 function as part of a ubl protein conjugation system, though they have sequence homology to bacterial sulfur-transfer enzymes and the ability to function in sulfur transfer.

Interactions and regulation (reference wiring, genes placed by orthology):
- moaD binds moeB.
- moaD activates moaE.
- ORFID:SA1450/ORFID:SA1538 activates moeB.

Genes:
- ORFID:SA1450 (SA1450): iron-sulfur cofactor synthesis protein homolog [K04487; EC 2.8.1.7]
- ORFID:SA1538 (SA1538): hypothetical protein, similar to iron-sulfur cofactor synthesis protein nifZ [K04487; EC 2.8.1.7]
- SA1449: (5-methylaminomethyl-2-thiouridylate)-methyltransferase [K00566; EC 2.8.1.13]
- moaE (SA2066): molybdopterin converting factor moa [K03635; EC 2.8.1.12]
- moaA (SA2063): molybdenum cofactor biosynthesis protein [K03639; EC 4.1.99.22]
- moaD (SA2065): probable molybdopterin synthase small subunit [K03636]
- moeB (SA2071): molybdopterin biosynthesis protein moeB [K21029; EC 2.7.7.80]
- moaC (SA2069): molybdenum cofactor biosynthesis protein [K03637; EC 4.6.1.17]
